Thermotoga maritima MSB8 SEED model (ModelSEED/ProjectNotebooks): genome-scale metabolic model of Thermotoga maritima MSB8
File Thermotoga maritima MSB8.xml in the GitHub repository ModelSEED/ProjectNotebooks.

The model has 919 reactions, 953 metabolites and 519 genes. Metabolites by compartment: cytosol 820, extracellular 133.

Subsystems (reactions, genes):
- Reactions with no subsystem: 464, 270
- Exchange and demand reactions: 67, 0
- Fatty Acid Biosynthesis FASII: 25, 8
- pyrimidine conversions: 23, 13
- Folate Biosynthesis: 22, 9
- Purine conversions: 21, 12
- Methionine Biosynthesis: 19, 14
- Branched-Chain Amino Acid Biosynthesis: 14, 11
- NAD and NADP cofactor biosynthesis global: 11, 10
- De Novo Purine Biosynthesis: 11, 13
- TCA Cycle: 10, 13
- Coenzyme A Biosynthesis: 10, 8
- Histidine Biosynthesis: 9, 9
- Arginine Biosynthesis: 9, 8
- Tryptophan synthesis: 9, 7
- Mevalonate Branch of Isoprenoid Biosynthesis: 9, 7
- Riboflavin, FMN and FAD metabolism: 8, 5
- Common Pathway For Synthesis of Aromatic Compounds (DAHP synthase to chorismate): 7, 7
- Glycerol and Glycerol-3-phosphate Uptake and Utilization: 7, 6
- Formaldehyde assimilation: Ribulose monophosphate pathway: 7, 6
- Deoxyribose and Deoxynucleoside Catabolism: 6, 5
- Lysine Biosynthesis DAP Pathway: 6, 6
- Pentose phosphate pathway: 5, 6
- Glycolysis and Gluconeogenesis: 5, 6
- Polyamine Metabolism: 5, 4
- D-Galacturonate Utilization: 5, 4
- Proline Synthesis: 5, 4
- Thiamin biosynthesis: 5, 3
- Glutamine, Glutamate, Aspartate and Asparagine Biosynthesis: 5, 7
- Sialic Acid Metabolism: 4, 4
- Sucrose Metabolism: 4, 4
- Threonine and Homoserine Biosynthesis: 4, 4
- Pyruvate metabolism I: anaplerotic reactions, PEP: 4, 4
- MLST: 4, 3
- Fermentations: Mixed acid: 3, 2
- Beta-Glucoside Metabolism: 3, 2
- Chitin and N-acetylglucosamine utilization: 3, 3
- Sucrose utilization: 3, 2
- L-rhamnose utilization: 3, 3
- Lactose and Galactose Uptake and Utilization: 3, 6
- Isoprenoid Biosynthesis: 3, 2
- Glycine cleavage system: 3, 5
- Inositol catabolism: 2, 1
- Coenzyme B12 biosynthesis: 2, 1
- Threonine degradation: 2, 2
- Acetyl-CoA fermentation to Butyrate: 2, 3
- D-ribose utilization: 2, 2
- Carotenoids: 2, 1
- Pyridoxin (Vitamin B6) Biosynthesis: 2, 3
- Glycolate, glyoxylate interconversions: 2, 1
- Mannose Metabolism: 2, 2
- Di-Inositol-Phosphate biosynthesis: 2, 2
- Menaquinone and Phylloquinone Biosynthesis: 2, 3
- Ribitol, Xylitol, Arabitol, Mannitol and Sorbitol utilization: 1, 1
- Cobalamin synthesis: 1, 1
- CMP-N-acetylneuraminate Biosynthesis: 1, 2
- Teichoic and lipoteichoic acids biosynthesis: 1, 1
- Alanine biosynthesis: 1, 1
- Isoleucine degradation: 1, 1
- Methicillin resistance in Staphylococci: 1, 1
- Xylose utilization: 1, 1
- Butanol Biosynthesis: 1, 1
- Lysine degradation: 1, 1
- D-Tagatose and Galactitol Utilization: 1, 2
- Fructose utilization: 1, 1
- Serine Biosynthesis: 1, 1
- Histidine Degradation: 1, 1
- Threonine anaerobic catabolism gene cluster: 1, 1
- N-linked Glycosylation in Bacteria: 1, 1
- One-carbon metabolism by tetrahydropterines: 1, 1
- Maltose and Maltodextrin Utilization: 1, 5
- Fructooligosaccharides(FOS) and Raffinose Utilization: 1, 1
- Leucine Degradation and HMG-CoA Metabolism: 1, 1
- Phenylalanine synthesis: 1, 1
- D-galactarate, D-glucarate and D-glycerate catabolism: 1, 1
- D-gluconate and ketogluconates metabolism: 1, 1
- Pyruvate metabolism II: acetyl-CoA, acetogenesis from pyruvate: 1, 1
- Fermentations: Lactate: 1, 1
- Glycerolipid and Glycerophospholipid Metabolism in Bacteria: 1, 1
- Ubiquinone Biosynthesis: 1, 2
- L-ascorbate utilization (and related gene clusters): 1, 1
- Propionyl-CoA to Succinyl-CoA Module: 1, 1
- Hexitol degradation: 1, 1
- Calvin-Benson cycle: 1, 1
- Propanediol utilization: 1, 1
- Catechol branch of beta-ketoadipate pathway: 1, 1
- Pyruvate:ferredoxin oxidoreductase: 1, 4
- Lipid A-Ara4N pathway ( Polymyxin resistance ): 1, 1
- tRNA processing: 1, 5
- L-Arabinose utilization: 1, 1
- Glu-tRNA(Gln) transamidation: 1, 2
- Glyoxylate bypass: 1, 1
- Entner-Doudoroff Pathway: 1, 1
- Methionine Salvage: 1, 1
- Chorismate Synthesis: 1, 2
- Methylglyoxal Metabolism: 1, 1
- Biotin biosynthesis: 1, 1

Biomass reaction Biomass: 40 H2O + 40 ATP + 4.08263e-06 NAD + 3.64737e-06 NADP + 3.53757e-06 CoA + 1.53563e-05 PPi + 3.45173e-06 FAD + 1.09866e-05 Pyridoxal phosphate + 6.77369e-06 S-Adenosyl-L-methionine + 7.81128e-06 AMP + 4.914e-05 Mn2+ + 6.12858e-06 GDP + 4.158e-05 Zn2+ + 5.19751e-06 GTP + 8.39349e-06 CMP + 2.81532e-05 Sulfate + 5.63063e-06 CTP + 6.38937e-06 TPP + 4.29e-05 Cu2+ + 6.75676e-05 Ca2+ + 6.10091e-06 Tetrahydrofolate + 6.73991e-06 CDP + 7.72201e-05 Cl- + 3.003e-05 Putrescine + 7.46603e-06 GMP + 4.58085e-05 Co2+ + 5.73822e-06 10-Formyltetrahydrofolate + 6.93001e-05 K+ + 7.18804e-06 Riboflavin + 0.000112613 Mg + 1.82615e-05 Spermidine + 5.91401e-06 5-Methyltetrahydrofolate + 6.76407e-05 Bactoprenyl diphosphate + 4.82625e-05 Fe2+ + 4.82625e-05 fe3 + 0.025 DNA + 0.05 mRNA + 0.5 Protein + 7.5706e-06 ACP + 1.49844e-05 core oligosaccharide lipid A + 3.15338e-05 Peptidoglycan polymer (n subunits) => 40 ADP + 40 Phosphate + 40 H+ + Biomass + 7.5706e-06 apo-ACP + 3.15338e-05 Peptidoglycan polymer (n-1 subunits)